A KEGG organism pathway
Organism: Helicobacter pylori PeCan4 (Prokaryotes > Bacteria > Campylobacterota > Helicobacter)
The steps and any description are KEGG's general ones. This genome's genes are matched to them by orthology.

Reaction sequence 1
(1) L-Aspartate => 4-Phospho-L-aspartate. ATP + L-Aspartate <=> ADP + 4-Phospho-L-aspartate (R00480, EC 2.7.2.4). Catalysed by aspartate kinase: HPPC_06005.
(2) 4-Phospho-L-aspartate => L-Aspartate 4-semialdehyde. L-Aspartate 4-semialdehyde + Orthophosphate + NADP+ <=> 4-Phospho-L-aspartate + NADPH + H+ (R02291, EC 1.2.1.11). Catalysed by aspartate-semialdehyde dehydrogenase: HPPC_05810.
(3) L-Aspartate 4-semialdehyde <=> L-Homoserine. L-Homoserine + NAD+ <=> L-Aspartate 4-semialdehyde + NADH + H+ (R01773, EC 1.1.1.3). Catalysed by homoserine dehydrogenase: HPPC_04160. Alternatively: L-Homoserine + NADP+ <=> L-Aspartate 4-semialdehyde + NADPH + H+ (R01775, EC 1.1.1.3). Catalysed by homoserine dehydrogenase: HPPC_04160.
(4) L-Homoserine => O-Phospho-L-homoserine. ATP + L-Homoserine <=> ADP + O-Phospho-L-homoserine (R01771, EC 2.7.1.39). Catalysed by homoserine kinase: HPPC_02000.
(5) O-Phospho-L-homoserine => L-Threonine. O-Phospho-L-homoserine + H2O <=> L-Threonine + Orthophosphate (R01466, EC 4.2.3.1). Catalysed by threonine synthase: HPPC_00500.

Reaction sequence 2 (genes listed for only part of it)
(1) 3-Phospho-D-glycerate <=> 3-Phosphonooxypyruvate. 3-Phospho-D-glycerate + NAD+ <=> 3-Phosphonooxypyruvate + NADH + H+ (R01513, EC 1.1.1.95). Catalysed by D-3-phosphoglycerate dehydrogenase / 2-oxoglutarate reductase: HPPC_05120.
(2) 3-Phosphonooxypyruvate <=> O-Phospho-L-serine. Reaction R04173. No gene is listed for this step.
(3) O-Phospho-L-serine => L-Serine. O-Phospho-L-serine + H2O <=> L-Serine + Orthophosphate (R00582, EC 3.1.3.3). Catalysed by phosphoserine phosphatase: HPPC_03525.

Further reactions
  Glycine <=> L-Serine. 5,10-Methylenetetrahydrofolate + Glycine + H2O <=> Tetrahydrofolate + L-Serine (R00945, EC 2.1.2.1). Catalysed by glycine hydroxymethyltransferase: HPPC_00925.
  L-Serine => Pyruvate. L-Serine <=> Pyruvate + Ammonia (R00220, EC 4.3.1.17). Catalysed by L-serine dehydratase: HPPC_00660.
  L-Allothreonine => L-2-Amino-3-oxobutanoic acid. L-Allothreonine + NADP+ <=> L-2-Amino-3-oxobutanoic acid + NADPH + H+ (R10851, EC 1.1.1.381). Catalysed by 3-hydroxy acid dehydrogenase / malonic semialdehyde reductase: HPPC_05325.
  L-Serine => Phosphatidylserine. CDP-diacylglycerol + L-Serine <=> CMP + Phosphatidylserine (R01800, EC 2.7.8.8). Catalysed by CDP-diacylglycerol---serine O-phosphatidyltransferase: HPPC_01895.
  L-Serine => L-Tryptophan. L-Serine + Indoleglycerol phosphate <=> L-Tryptophan + D-Glyceraldehyde 3-phosphate + H2O (R02722, EC 4.2.1.20). Catalysed by tryptophan synthase alpha chain: trpA (HPPC_06280); tryptophan synthase beta chain: HPPC_06285.
  2-Phospho-D-glycerate <=> 3-Phospho-D-glycerate (R01518, EC 5.4.2.12). Catalysed by 2,3-bisphosphoglycerate-independent phosphoglycerate mutase: HPPC_04925.

This pathway is Glycine, serine and threonine metabolism - Helicobacter pylori PeCan4.
KEGG pathway hpc00260
Class: Metabolism > Amino acid metabolism

Serine is derived from 3-phospho-D-glycerate, an intermediate of glycolysis, and glycine is derived from serine. Threonine is an essential amino acid, which animals cannot synthesize. In bacteria and plants, threonine is derived from aspartate.

Modules complete in this genome
  Threonine biosynthesis, aspartate => homoserine => threonine (M00018)
